Glyoxylate and dicarboxylate metabolism in Bacteroides ovatus ATCC 8483
Subsystem of AGORA2 Bacteroides ovatus ATCC 8483, a genome-scale metabolic model of Bacteroides ovatus ATCC 8483, version 2.01. It holds 5 reactions and 4 genes.

1. Glycolaldehyde Dehydrogenase (GCALDD), EC 1.2.1.21
   glycolaldehyde + H2O + NAD+ -> glycolate + 2 H+ + NADH  (cytosol)

2. Glycolate dehydrogenase (NAD) (GLYCLTDx), EC 1.1.1.26
   glyoxylate + H+ + NADH -> glycolate + NAD+  (cytosol)
   Genes: 411476.11.peg.1994

3. Glycolate Dehydrogenase (NADP) (GLYCLTDy), EC 1.1.1.79
   glyoxylate + H+ + NADPH -> glycolate + NADP+  (cytosol)
   Genes: 411476.11.peg.1994

4. lacaldehyde reductase (S-propane-1,2-diol forming) (LCARS), EC 1.1.1.77
   H+ + (S)-lactaldehyde + NADH <-> (S)-propane-1,2-diol + NAD+  (cytosol)
   Genes: 411476.11.peg.3053

5. Phosphoglycolate Phosphatase (PGLYCP), EC 3.1.3.18
   2-phosphonatoglycolate(3-) + H2O -> glycolate + phosphate  (cytosol)
   Genes: 411476.11.peg.4272 or 411476.11.peg.4348